Terpenoid backbone biosynthesis in an organism or community that the file does not name
Subsystem of SRR9275549.asm1 (Gibbons-Lab/2021_microbiome_course_data), a genome-scale metabolic model of an organism or community that the file does not name. It holds 4 reactions and 3 genes.
The model file names no subsystems; reactions are grouped by the subsystem or pathway that their identifiers have in BiGG, VMH, KEGG or MetaCyc, so a group may be only a fragment of its pathway.

1. Geranylgeranyltranstransferase (GGTT), EC 2.5.1.81
   Geranylgeranyl diphosphate + Isopentenyl diphosphate → All trans Pentaprenyl diphosphate + Diphosphate  (cytosol)
   Genes: k141_48_67 or k141_58_30

2. Trans pentaprenyltranstransferase (PPTT), EC 2.5.1.-
   Isopentenyl diphosphate + All trans Pentaprenyl diphosphate → All trans Hexaprenyl diphosphate + Diphosphate  (cytosol)
   Genes: k141_58_30

3. MECDPDH4E
   2-C-methyl-D-erythritol 2,4-cyclodiphosphate + Reduced ferredoxin + H+ ⇌ Oxidized ferredoxin + 1-hydroxy-2-methyl-2-(E)-butenyl 4-diphosphate + H2O  (cytosol)
   Genes: k141_74_16

4. 2C-methyl-D-erythritol 2,4 cyclodiphosphate dehydratase (MECDPDH_syn)
   2-C-methyl-D-erythritol 2,4-cyclodiphosphate + NADPH → 1-hydroxy-2-methyl-2-(E)-butenyl 4-diphosphate + H2O + NADP+  (cytosol)
   Genes: k141_74_16

Genes: k141_48_67, k141_58_30, k141_74_16